One subsystem of 1196169.3 (emmamglass/PATHGENN), a genome-scale metabolic model of Listeria monocytogenes serotype 1/2a str. 10-0933: 20 reactions and 22 genes.
The model file names no subsystems; reactions are grouped by the subsystem or pathway that their identifiers have in BiGG, VMH, KEGG or MetaCyc, so a group may be only a fragment of its pathway.
Identifiers like lmo:lmo1931 are KEGG genes, often of other species, which seem to stand in for this genome's matching genes.

reaction | equation | compartment | EC | gene rule | PMID
R08774 | S-Adenosyl-L-methionine + 2-Polyprenyl-6-methoxy-1,4-benzoquinone <=> 2-Polyprenyl-3-methyl-6-methoxy-1,4-benzoquinone + S-Adenosyl-homocysteine + H+ | cytosol | 2.1.1.201 | lmo:lmo1931 or ppac:PAP_00210 or rip:RIEPE_0542 | -
S-Adenosyl-L-Methione:Demethylmenaquinone Methyltransferase | 2dmmq7 + S-Adenosyl-L-methionine <=> mql7 + S-Adenosyl-homocysteine + H+ | cytosol | 2.1.1.163 | lmo:lmo1931 or ppac:PAP_00210 or rip:RIEPE_0542 | -
S-adenosyl-L-methione:demethylmenaquinol methyltransferase | Demethylmenaquinol + S-Adenosyl-L-methionine <=> Menaquinol + S-Adenosyl-homocysteine + H+ | cytosol | 2.1.1.163 | lmo:lmo1931 or ppac:PAP_00210 or rip:RIEPE_0542 | -
R05614 | 2-Octaprenyl-3-methyl-5-hydroxy-6-methoxy-1,4-benzoquinone + S-Adenosyl-L-methionine <=> Ubiquinone-8 + S-Adenosyl-homocysteine + 3 H+ | cytosol | 2.1.1.64 | span:AWL63_07680 | -
S-Adenosyl-L-Methionine:3-(All-Trans-Octaprenyl)Benzene-1,2-Diol 2-O-Methyltransferase | 2-Octaprenyl-6-hydroxyphenol + S-Adenosyl-L-methionine <=> 2-Octaprenyl-6-methoxyphenol + S-Adenosyl-homocysteine + H+ | cytosol | 2.1.1.222 | span:AWL63_07680 | -
S-Adenosyl-L-Methionine:3-Polyprenylcatechol 1-O-Methyltransferase; | 3-Polyprenylcatechol + S-Adenosyl-L-methionine <=> 2-Polyprenyl-6-methoxyphenol + S-Adenosyl-homocysteine + H+ | cytosol | 2.1.1.-, 2.1.1.222 | span:AWL63_07680 | -
R08781 | 2-Polyprenyl-3-methyl-5-hydroxy-6-methoxy-1,4-benzoquinone + S-Adenosyl-L-methionine <=> S-Adenosyl-homocysteine + Q | cytosol | 2.1.1.114, 2.1.1.64 | span:AWL63_07680 | -
Nadh:Menaquinone Oxidoreductase | NADH + H+ + mql7 <=> NAD + Menaquinol | cytosol | 1.6.5.2 | cpip:CJF12_05165 or lmon:LMOSLCC2376_0436 or dgi:Desgi_2643 or lmt:LMRG_02813 | -
rxn03397_c | 2-Octaprenyl-6-methoxy-1,4-benzoquinone + S-Adenosyl-L-methionine => 2-Octaprenyl-3-methyl-6-methoxy-1,4-benzoquinone + S-Adenosyl-homocysteine + H+ | cytosol | 2.1.1.201 | lmo:lmo1931 or ppac:PAP_00210 or rip:RIEPE_0542 | -
4-Hydroxybenzoyl-CoA hydrolase | 4-Hydroxybenzoyl-CoA + H2O => 4-Hydroxybenzoate + CoA + H+ | cytosol | 3.1.2.23 | pbb:AKN87_06390 | -
Tyrosine Transaminase | L-Tyrosine + 2-Oxoglutarate <=> p-hydroxyphenylpyruvate + L-Glutamate | cytosol | 2.6.1.1, 2.6.1.5, 2.6.1.57 | pfu:PF0522 or lmn:LM5578_2098 or lmn:LM5578_2126 or mdv:C5Q96_00430 | -
Menf | Chorismate <=> Isochorismate | cytosol | 5.4.4.2, 5.4.99.6 | lmn:LM5578_1823 | -
Sephchc Synthase | 2-Oxoglutarate + H+ + Isochorismate => CO2 + 2-Succinyl-5-enolpyruvyl-6-hydroxy-3-cyclohexene-1-carboxylate | cytosol | 2.2.1.9 | lms:LMLG_1199 | -
5-Enolpyruvoyl-6-Hydroxy-2-Succinylcyclohex-3-Ene-1-Carboxylate Pyruvate-Lyase [(1R,6R)-6-Hydroxy-2-Succinylcyclohexa-2,4-Diene-1-Carboxylate-Forming] | 2-Succinyl-5-enolpyruvyl-6-hydroxy-3-cyclohexene-1-carboxylate => SHCHC + Pyruvate | cytosol | 4.2.99.20 | lmn:LM5578_1821 | -
(1R,6R)-6-hydroxy-2-succinylcyclohexa-2,4-diene-1-carboxylate hydrolyase (2-succinylbenzoate-forming) | SHCHC => Succinylbenzoate + H2O | cytosol | 4.2.1.113 | lmt:LMRG_01728 | -
O-Succinylbenzoate:CoA ligase (AMP-forming) | Succinylbenzoate + ATP + CoA => Succinylbenzoyl-CoA + PPi + AMP + H+ | cytosol | 6.2.1.26 | lmo:lmo1672 | -
Naphthoate Synthase | Succinylbenzoyl-CoA + H+ <=> 1,4-Dihydroxy-2-naphthoyl-CoA + H2O | cytosol | 4.1.3.36 | lmo:lmo1673 | -
1,4-dihydroxy-2-naphthoyl-CoA hydrolase | H2O + 1,4-Dihydroxy-2-naphthoyl-CoA => CoA + H+ + 1-4-Dihydroxy-2-naphthoate | cytosol | 3.1.2.28 | jeo:JMA_25900 | -
rxn04673 | 1-4-Dihydroxy-2-naphthoate + Phytyl diphosphate => Demethylphylloquinone + CO2 + PPi + 2 H+ | cytosol | 2.5.1.- | lmo:lmo1677 or cml:BN424_3470 | -
rxn04674 | Demethylphylloquinone + S-Adenosyl-L-methionine => Vitamin K1 + S-Adenosyl-homocysteine + H+ | cytosol | 2.1.1.163 | lmo:lmo1931 or ppac:PAP_00210 or rip:RIEPE_0542 | -

Subsystem: Ubiquinone and other terpenoid-quinone biosynthesis